AGORA2 Acinetobacter pittii ANC 3678: Exchange/demand reaction
Organism: Acinetobacter pittii ANC 3678
166 reactions and 110 genes.

reaction | equation | compartment | EC | gene rule | PMID
Demand for ATP, Cytosolic | ATP + H2O → ADP + H+ + phosphate | cytosol | - | - | -
DNA replication | → DNA replication | cytosol | - | F930_RS20615 and F930_RS20625 and F930_RS07155 and F930_RS09415 and unknown gene and (WP_005070950.1 or F930_RS20425) and F930_RS17020 and (F930_RS11465 or WP_005067717.1) and F930_RS04515 and (F930_RS14390 or F930_RS08670) and unknown gene and F930_RS16530 and F930_RS07515 and unknown gene and F930_RS20560 and F930_RS06350 and F930_RS09045 and unknown gene and (WP_002115497.1 or F930_RS04525) and unknown gene and F930_RS20555 and F930_RS04510 and F930_RS07910 | -
Protein biosynthesis | → Protein biosynthesis | cytosol | - | F930_RS10635 and F930_RS07835 and F930_RS10665 and F930_RS06730 and F930_RS08360 and F930_RS10580 and F930_RS18715 and F930_RS10545 and F930_RS10140 and F930_RS13725 and F930_RS10650 and F930_RS05430 and F930_RS10540 and F930_RS05800 and F930_RS04810 and F930_RS06735 and F930_RS10660 and F930_RS10585 and F930_RS08380 and F930_RS10550 and F930_RS07565 and F930_RS07115 and F930_RS08415 and F930_RS20720 and F930_RS08325 and F930_RS10570 and F930_RS10565 and F930_RS09910 and F930_RS05425 and F930_RS10620 and F930_RS10575 and (F930_RS08520 or WP_005066547.1) and F930_RS10625 and F930_RS07560 and F930_RS10590 and (F930_RS07260 or F930_RS12255) and F930_RS20535 and F930_RS05820 and F930_RS10605 and F930_RS18260 and F930_RS13310 and F930_RS05420 and F930_RS06135 and F930_RS13730 and unknown gene and F930_RS12925 and F930_RS08365 and F930_RS16340 and F930_RS10675 and F930_RS10345 and F930_RS10595 and F930_RS22020 and unknown gene and F930_RS10555 and F930_RS20300 and F930_RS10340 and F930_RS10655 and F930_RS10640 and F930_RS19580 and F930_RS05740 and F930_RS04505 and F930_RS22710 and F930_RS04575 and F930_RS05965 and F930_RS08375 and F930_RS10125 and F930_RS10610 and F930_RS07920 and F930_RS20305 and F930_RS10630 and F930_RS06740 and F930_RS05805 and F930_RS10560 and F930_RS10600 and F930_RS10615 and F930_RS13720 and F930_RS06130 | -
RNA transcription | → RNA transcription | cytosol | - | unknown gene and F930_RS11805 and F930_RS10135 and (F930_RS04500 or WP_005063921.1) and unknown gene and (F930_RS05890 or WP_002116414.1) and F930_RS10670 and F930_RS06750 and unknown genes and F930_RS07000 and F930_RS06745 and F930_RS12845 | -
Boundary reactions, cytosol, leaves the system: 4-Hydroxy-benzyl alcohol; 5-deoxyribose; 5-Methylthio-D-ribose; S-Adenosyl-4-methylthio-2-oxobutanoate; Sodium; Biotin; 5-Deoxyadenosine; KDO(2)-lipid IV(A) with laurate; [ThiS protein].
Boundary reactions, extracellular space, both ways: 2-Hydroxyphenylacetate; 4-Aminobutanoate; (4-hydroxyphenyl)acetaldehyde; 7-Aminoclonazepam; chenodeoxycholate; Malonate; L-cysteate(1-); Acetate; Acetoacetate; Acetaldehyde; N-acetyl-D-glucosamine; Adenine; 2-Oxoglutarate; D-alanine; L-alanine; L-alanyl-L-aspartate; L-alanyl-L-glutamine; L-alanyl-L-glutamate; L-alanylglycine; L-alanyl-L-histidine; L-alanyl-L-leucine; L-alanyl-L-threonine; Allantoin; 7-Amino Nitrozepam; L-arabinose; Arbutin; L-arginine; L-aspartate; (R)-3-hydroxybutyrate; Butyrate; butanesulfonate; calcium(2+); Cadmium; L-cysteinylglycine; Chloramphenicol; Choline; Cholate; Citrate; Chloride; Carbon dioxide; Co2+; cytosine; Cu2+; Cyanate; Clonazepam; deoxycholic acid; glycochenodeoxycholate; Ethanolamine; ethanesulfonate; Ethanol; Fe2+; Fe3+; Ferrichrome; D-Fructose; Fumarate; D-Galactarate; D-Galactonate; galactitol; D-Glucosamine; glycocholate; D-glucose; D-glucarate(2-); L-glutamate; Glycine; Glycyl-L-asparagine; Glycyl-L-aspartate; glycine betaine; Gly-Cys; Glycyl-L-glutamine; Glycyl-L-glutamate; Glycylleucine; Glycyl-L-methionine; Glycylphenylalanine; Glycylproline; Glycyl-L-tyrosine; proton; Water; Hexadecanoate (n-C16:0); hexanesulfonate; Hg2+; L-histidine; Hypoxanthine; L-isoleucine; Isethionic acid; potassium; D-lactate; L-lactate; L-leucine; L-lysine; L-malate; Maltose; D-Mannose; methanol; D-Methionine; L-methionine; L-methionyl-L-alanine; L-methionine-R-sulfoxide; L-Methionine Sulfoxide; magnesium; Mn2+; D-Mannitol; 3-(n-Morpholino)Propanesulfonic Acid; Menaquinone 8; methanesulfonate; Sodium; Nicotinate; Nitrosochloramphenicol; Ammonium; NMN; Nitrite; Nitrate; Nitrazepam, Benzalin, Neozepam; O2; octadecanoate (n-C18:0); Ornithine; oxalate(2-); phenylacetate; Lead; L-phenylalanine; Protoheme; keto-phenylpyruvate; hydrogenphosphate; Pimelate; (R)-Pantothenate; Diphosphate; L-proline; Putrescine; Salicin; D-glucitol; D-serine; L-serine; sulfate; Spermidine; Succinate; Sucrose; sulfoacetate; Taurine; taurocholate; taurochenodeoxycholate; Taurodeoxycholic acid; Thiamin; Trehalose; L-tryptophan; thiosulfate(2-); tetradecanoate (n-C14:0); L-tyrosine; uracil; L-valine; Xanthine; Zinc.
Boundary reactions, cytosol, both ways: Produced biomass; Sulfur; Thiocarboxy-[ThiS protein].

Genes: F930_RS20615, F930_RS20625, F930_RS07155, F930_RS09415, WP_005070950.1, F930_RS20425, F930_RS17020, F930_RS11465, WP_005067717.1, F930_RS04515, F930_RS14390, F930_RS08670, F930_RS16530, F930_RS07515, F930_RS20560, F930_RS06350, F930_RS09045, WP_002115497.1, F930_RS04525, F930_RS20555, F930_RS04510, F930_RS07910, F930_RS10635, F930_RS07835, F930_RS10665, F930_RS06730, F930_RS08360, F930_RS10580, F930_RS18715, F930_RS10545, F930_RS10140, F930_RS13725, F930_RS10650, F930_RS05430, F930_RS10540, F930_RS05800, F930_RS04810, F930_RS06735, F930_RS10660, F930_RS10585, F930_RS08380, F930_RS10550, F930_RS07565, F930_RS07115, F930_RS08415, F930_RS20720, F930_RS08325, F930_RS10570, F930_RS10565, F930_RS09910, F930_RS05425, F930_RS10620, F930_RS10575, F930_RS08520, WP_005066547.1, F930_RS10625, F930_RS07560, F930_RS10590, F930_RS07260, F930_RS12255, F930_RS20535, F930_RS05820, F930_RS10605, F930_RS18260, F930_RS13310, F930_RS05420, F930_RS06135, F930_RS13730, F930_RS12925, F930_RS08365, F930_RS16340, F930_RS10675, F930_RS10345, F930_RS10595, F930_RS22020, F930_RS10555, F930_RS20300, F930_RS10340, F930_RS10655, F930_RS10640, F930_RS19580, F930_RS05740, F930_RS04505, F930_RS22710, F930_RS04575, F930_RS05965, F930_RS08375, F930_RS10125, F930_RS10610, F930_RS07920, F930_RS20305, F930_RS10630, F930_RS06740, F930_RS05805, F930_RS10560, F930_RS10600, F930_RS10615, F930_RS13720, F930_RS06130, F930_RS11805, F930_RS10135, F930_RS04500, WP_005063921.1, F930_RS05890, WP_002116414.1, F930_RS10670, F930_RS06750, F930_RS07000, F930_RS06745, F930_RS12845